One subsystem of Naive_SpecificModel_matlab (HelikarLab/COMO), a genome-scale metabolic model of Homo sapiens: 446 reactions and 13 genes (part 3 of 5).

186. CARIBUPGLU Sitr
   S-carboxy ibuprofen glucuronide [cytoplasm] <=> S-carboxy ibuprofen glucuronide [endoplasmic_reticulum]

187. Oxidation of methyl-hydroxy-gliclazide to carboxy-gliclazide in hepatocytes
   Methyl-hydroxy-gliclazide + Oxygen => carboxy-gliclazide + H2O + H+  (endoplasmic_reticulum)
   Note: Gliclazide is extensively metabolized in the liver (Davis et al., 2000) to at least eight identified metabolites (Oida et al., 1985; Campbell et al., 1991; Taylor et al., 1996). Tolylmethyl hydroxylation (to form methyl-hydroxy-gliclazide) followed by oxidation to the corresponding carboxylic acid (to form carboxygliclazide) is the major metabolic pathway of gliclazide. Gliclazide is extensively metabolised to at least 8 identified metabolites by three major metabolic routes: (a) oxidation of the tolyl group to carboxylic acid; (b) hydroxylation of the azabicyclo-octyl moiety; ; (c) glucuronid

188. CRGLZitr
   carboxy-gliclazide [endoplasmic_reticulum] <=> carboxy-gliclazide [cytoplasm]

189. Excretion of carboxy-gliclazide into bile
   ATP [cytoplasm] + carboxy-gliclazide [cytoplasm] + H2O [cytoplasm] => ADP [cytoplasm] + carboxy-gliclazide [extracellular] + H+ [cytoplasm] + Orthophosphate [cytoplasm]
   Note: Gliclazide is extensively metabolized by the liver; its metabolites are excreted in both urine (60-70%) ; feces (10-20%). Gliclazide undergoes extensive hepatic metabolic biotransformation to give seven inactive metabolites. These metabolites are excreted in urine ; feces.

190. Excretion of carboxy-gliclazide into hepatic vein
   carboxy-gliclazide [cytoplasm] <=> carboxy-gliclazide [extracellular]
   Note: Major metabolites identified in urine for gliclazide: methyl-OH-gliclazide, ; carboxy-gliclazide (30%), 6-beta-OH gliclazide (11%), 7-alpha, ; beta-OH-gliclazide represents 1% ; 3% respectively, 6-alpha-OH-gliclazide & 4-beta-OH-gliclazide accounted to 2%, dehydro-gliclazide was a minor metabolite.

191. Beta-glucuronidase of cerivastatin-M1-glucuronide to M1 form, EC 3.2.1.31
   cerivastatin-M1-glucuronide + H2O => cerivastatin-M1 + D-Glucuronate  (endoplasmic_reticulum)
   Genes: GUSB
   Note: glucuronidation is a mjor pathway for inter-conversion of free acid form ; lactone forms, ; subsequent elimination of the drug.

192. Beta-glucuronidase of cerivastatin-M23-glucuronide to M23 form, EC 3.2.1.31
   cerivastatin-M23-glucuronide + H2O => cerivastatin-M23 + D-Glucuronate  (endoplasmic_reticulum)
   Genes: GUSB
   Note: glucuronidation is a mjor pathway for inter-conversion of free acid form ; lactone forms, ; subsequent elimination of the drug.

193. CRVSM24itr
   cerivastatin-M24 [endoplasmic_reticulum] <=> cerivastatin-M24 [cytoplasm]

194. Efflux of cerivastatin-M24 into bile
   ATP [cytoplasm] + cerivastatin-M24 [cytoplasm] + H2O [cytoplasm] => ADP [cytoplasm] + cerivastatin-M24 [extracellular] + H+ [cytoplasm] + Orthophosphate [cytoplasm]
   Genes: ABCG2
   Note: ABCG2 localized at the caanlicular side of hepatocytes, acts as an efflux transporter of cerivastatin.

195. Exit of cerivastatin-M24 into hepatic vein
   cerivastatin-M24 [cytoplasm] <=> cerivastatin-M24 [extracellular]
   Note: both urinary ; biliary routes of elimination of the degradative metabolites of cerivastatin has been shown.

196. CRVSM31itr
   cerivastatin-M31 [cytoplasm] <=> cerivastatin-M31 [endoplasmic_reticulum]

197. DEOXFVSitx
   deoxy-fluvastatin-dinor [cytoplasm] <=> deoxy-fluvastatin-dinor [peroxisome]

198. Exit of deoxy-fluvastatin-dinor into hepatic vein for excretion in urine
   deoxy-fluvastatin-dinor [cytoplasm] <=> deoxy-fluvastatin-dinor [extracellular]
   Note: Minor amounts of the conjugates of 5- ; 6-hydroxy-fluvastatin as well as the 4,5pentanoic acid derivative, the threo-isomer ; the trans-lactone of fluvastatin were detected in plasma.

199. DESFVSitr
   N-desisopropyl-fluvastatin [cytoplasm] <=> N-desisopropyl-fluvastatin [endoplasmic_reticulum]

200. Efflux of N-desisopropyl-fluvastatin into bile for excretion into faeces
   ATP [cytoplasm] + N-desisopropyl-fluvastatin [cytoplasm] + H2O [cytoplasm] => ADP [cytoplasm] + N-desisopropyl-fluvastatin [extracellular] + H+ [cytoplasm] + Orthophosphate [cytoplasm]
   Note: exact ABC transporter not known, but active transport is involved. Biliary transport system involves ATP dependant transporters. Fluvastatin ; its major metabolites are eliminated  primarily via the bile ; recovered in the faeces, with 92  10% of a 10mg oral radiolabelled fluvastatin dose being excreted in the faeces ; 4.9  1.6% in the urine. The predominant metabolites detected in the faeces after single ; multiple oral doses were 5-hydroxy-fluvastatin, 6-hydroxy-fluvastatin ; des-isopropyl-fluvastatin.

201. DSPVSitr
   desacyl dehydro-pravastatin [endoplasmic_reticulum] <=> desacyl dehydro-pravastatin [cytoplasm]

202. Efflux of desacyl dehydro-pravastatin into bile
   ATP [cytoplasm] + desacyl dehydro-pravastatin [cytoplasm] + H2O [cytoplasm] => ADP [cytoplasm] + desacyl dehydro-pravastatin [extracellular] + H+ [cytoplasm] + Orthophosphate [cytoplasm]
   Genes: (ABCC2) or ABCG2 or (ABCB11)
   Note: in contrast to the transporters for exit into hepatic vein not being identified, biliary transporters has been characterized. MRP2, BCRP & BSEP are involved in pravastatin & its metabolites transport into bile.

203. Exit of desacyl dehydro-pravastatin into hepatic vein
   desacyl dehydro-pravastatin [cytoplasm] <=> desacyl dehydro-pravastatin [extracellular]
   Note: 12 different pravastatin metabolites has been detected in urine in case of humans, after oral administration of pravastatin. However, for this statin, both urine ; biliary excretion exists. Additionally, pravastatin undergoes extensive enterohepatic circulation, when exit is through biliary route.

204. EPOXTACitr
   31-O-Desmethyl,19-Hydroxy,37, 39-Epoxy-tacrolimus [cytoplasm] <=> 31-O-Desmethyl,19-Hydroxy,37, 39-Epoxy-tacrolimus [endoplasmic_reticulum]

205. Efflux of 31-O-Desmethyl,19-Hydroxy,37, 39-Epoxy-tacrolimus into bile
   ATP [cytoplasm] + 31-O-Desmethyl,19-Hydroxy,37, 39-Epoxy-tacrolimus [cytoplasm] + H2O [cytoplasm] => ADP [cytoplasm] + 31-O-Desmethyl,19-Hydroxy,37, 39-Epoxy-tacrolimus [extracellular] + H+ [cytoplasm] + Orthophosphate [cytoplasm]
   Note: During an 11-day period, 78 to 95% of the oral dose was excreted predominantly in the feces (urinary excretion accounted for less than 3% of total radioactivity). In both urine ; feces, only trace amounts of unchanged drug were detected (0.3 ; 0.5%, respectively) indicating extensive metabolism. These data indicate that bile is the principal route of elimination. Renal clearance accounts for less than 1% of the total body clearance, suggesting that renal impairment is unlikely to affect the disposition of tacrolimus. The metabolites found in blood were demethyl-tacrolimus ; demethyl-hydroxy-ta

206. Exit of 31-O-Desmethyl,19-Hydroxy,37, 39-Epoxy-tacrolimus into hepatic vein
   31-O-Desmethyl,19-Hydroxy,37, 39-Epoxy-tacrolimus [cytoplasm] => 31-O-Desmethyl,19-Hydroxy,37, 39-Epoxy-tacrolimus [extracellular]
   Note: During an 11-day period, 78 to 95% of the oral dose was excreted predominantly in the feces (urinary excretion accounted for less than 3% of total radioactivity). In both urine ; feces, only trace amounts of unchanged drug were detected (0.3 ; 0.5%, respectively) indicating extensive metabolism. These data indicate that bile is the principal route of elimination. Renal clearance accounts for less than 1% of the total body clearance, suggesting that renal impairment is unlikely to affect the disposition of tacrolimus. The metabolites found in blood were demethyl-tacrolimus ; demethyl-hydroxy-ta

207. FVSCOAhc
   ATP + CoA + fluvastatin => AMP + fluvastatin-CoA form + Diphosphate  (cytoplasm)

208. FVSCOAitx
   fluvastatin-CoA form [cytoplasm] <=> fluvastatin-CoA form [peroxisome]

209. Beta oxidation (4 cycles) & CYP oxidation of fluvastatin-CoA to des-isoproylpropionic-acid-fluvastatin-CoA in hepatocytes, EC 1.3.3.6, 4.2.1.17, 1.1.1.35, 2.3.1.16, 1.14.13.-
   4 CoA + fluvastatin-CoA form + 4 NAD+ + NADPH + 2 Oxygen => 4 Acetyl Coenzyme A + 2 Hydrogen Peroxide + 2 H2O + 4 H+ + 4 NADH + NADP+ + des-isoproylpropionic-acid-fluvastatin-CoA  (peroxisome)
   Genes: (ACOX1) or EHHADH or HSD17B4 or ACAA1 or (CYP2C9)
   Note: The pathways of metabolism of FV In humans were : 1) hydroxylation at the 5- ; 6-positions of the Indole ring, 2) loss of the 1-isopropyl group, 3) i-oxldatIon, 4) lactone formation, 5) formation of the threo-isomer, ; 6) conjugatIon with eithr glucuronic acid or sulfate. Fluvastatin is almost completely metabolized in the liver by hydroxylation, N-dealkylation, ; beta-oxidation (Dain et al., 1993) before fecal excretion (> 90%) (Tse et al., 1992).

210. PROFVSCOAitx
   des-isoproylpropionic-acid-fluvastatin-CoA [peroxisome] <=> des-isoproylpropionic-acid-fluvastatin-CoA [cytoplasm]

211. FVSitr
   fluvastatin [cytoplasm] <=> fluvastatin [endoplasmic_reticulum]

212. Glucuronidation of fluvastatin
   fluvastatin + Uridine-5'-Diphosphate-Glucuronate => fluvstatin-glucuronide + H+ + Uridine Diphosphate  (endoplasmic_reticulum)
   Evidence: PMID 11950779
   Note: glucuronidation has been described for simvastatin, atorvastatin & cerivastatin (PMID: 11950779). Glucuronidated metabolites have been identified for fluvastatin in urine. Glucuronidation is an important intermediate step in conversion of acid to lactone formation. One proton added to product side for element & charge balancing.

213. Spontaneous conversion of glucuronide to trans-lactone-fluvastatin in hepatocytes
   fluvstatin-glucuronide => D-Glucuronate + trans-lactone-fluvastatin  (endoplasmic_reticulum)
   Evidence: PMID 11950779
   Note: glucuronidation has been described for simvastatin, atorvastatin & cerivastatin (PMID: 11950779). Glucuronidated metabolites have been identified for fluvastatin in urine. Glucuronidation is an important intermediate step in conversion of acid to lactone formation.

214. Hydrolysis of lactone to fluvastatin in hepatocytes
   H2O + trans-lactone-fluvastatin => fluvastatin  (endoplasmic_reticulum)
   Evidence: PMID 11950779
   Note: glucuronidation has been described for simvastatin, atorvastatin & cerivastatin (PMID: 11950779). Glucuronidated metabolites have been identified for fluvastatin in urine. Glucuronidation is an important intermediate step in conversion of acid to lactone formation.

215. TLACFVSitr
   trans-lactone-fluvastatin [endoplasmic_reticulum] <=> trans-lactone-fluvastatin [cytoplasm]

216. Exit of trans-lactone-fluvastatin into hepatic vein for excretion in urine
   trans-lactone-fluvastatin [cytoplasm] <=> trans-lactone-fluvastatin [extracellular]
   Note: Minor amounts of the conjugates of 5- ; 6-hydroxy-fluvastatin as well as the 4,5pentanoic acid derivative, the threo-isomer ; the trans-lactone of fluvastatin were detected in plasma.

217. FVSitx
   fluvastatin [cytoplasm] <=> fluvastatin [peroxisome]

218. Formation of deoxy-fluvastatin-dinor, EC 1.3.3.6, 4.2.1.17, 1.1.1.35, 2.3.1.16
   CoA + fluvastatin + H2O + NAD+ => Acetyl Coenzyme A + deoxy-fluvastatin-dinor + Hydrogen Peroxide + H+ + NADH  (peroxisome)
   Genes: (ACOX1) or EHHADH or HSD17B4 or (ACAA1)
   Note: probabaly beta-oxidation (as reaction involves loss of carbon atoms). The pathways of metabolism of FV In humans were : 1) hydroxylation at the 5- ; 6-positions of the Indole ring, 2) loss of the 1-isopropyl group, 3) i-oxldatIon, 4) lactone formation, 5) formation of the threo-isomer, ; 6) conjugatIon with eithr glucuronic acid or sulfate. Fluvastatin is almost completely metabolized in the liver by hydroxylation, N-dealkylation, ; beta-oxidation (Dain et al., 1993) before fecal excretion (> 90%) (Tse et al., 1992). One oxygen added to product side for element balance.

219. Efflux of fluvastatin into bile for excretion into faeces
   ATP [cytoplasm] + fluvastatin [cytoplasm] + H2O [cytoplasm] => ADP [cytoplasm] + fluvastatin [extracellular] + H+ [cytoplasm] + Orthophosphate [cytoplasm]
   Evidence: PMID 16046661, 16026004
   Note: ABCC2 does not transport fluvastatin in hepatocytes (PMID: 16046661). Caco2 cells carry out the efflux of fluvastatin at the apical surface by ABCC2 (PMID: 16026004). Precise hepatocyte biliary efflux transporter not ellucidated, but involves active mechanisms as shwon in rats. 2% of oral dose recovered unchanged in faeces.

220. Efflux of fluvastatin from enterocytes into portal blood
   fluvastatin [cytoplasm] <=> fluvastatin [extracellular]
   Note: Dissolution of fluvastatin along the gastrointestinal tract is rapid because of its high water solubility ; intestinal permeability. Fluvastatin efflux transporter are not identified. This reaction has been added based on physiological evidence.

221. FVSTETGLUitr
   des-isopropyl-dihydro-fluvastatin-tetranor-glucuronide [cytoplasm] <=> des-isopropyl-dihydro-fluvastatin-tetranor-glucuronide [endoplasmic_reticulum]

222. Exit of des-isopropyl-dihydro-fluvastatin-tetranor-glucuronide into hepatic vein for excretion in urine
   des-isopropyl-dihydro-fluvastatin-tetranor-glucuronide [cytoplasm] <=> des-isopropyl-dihydro-fluvastatin-tetranor-glucuronide [extracellular]
   Note: Minor amounts of the conjugates of 5- ; 6-hydroxy-fluvastatin as well as the 4,5pentanoic acid derivative, the threo-isomer ; the trans-lactone of fluvastatin were detected in plasma.

223. FVSTETitr
   des-isopropyl-dihydro-fluvastatin-tetranor [cytoplasm] <=> des-isopropyl-dihydro-fluvastatin-tetranor [endoplasmic_reticulum]

224. Glucuronidation of des-isopropyl-dihydro-fluvastatin-tetranor
   des-isopropyl-dihydro-fluvastatin-tetranor + Uridine-5'-Diphosphate-Glucuronate => des-isopropyl-dihydro-fluvastatin-tetranor-glucuronide + H+ + Uridine Diphosphate  (endoplasmic_reticulum)
   Note: glucuronidated derivatives of 5-OH-fluvastatin, 6-OH-fluvastatin, & des-isopropyl-dihydro-fluvastatin-tetranor detected in plasma. One proton added to the product side for element & charge balancing.

225. Exit of des-isopropyl-dihydro-fluvastatin-tetranor into hepatic vein for excretion in urine
   des-isopropyl-dihydro-fluvastatin-tetranor [cytoplasm] <=> des-isopropyl-dihydro-fluvastatin-tetranor [extracellular]
   Note: Minor amounts of the conjugates of 5- ; 6-hydroxy-fluvastatin as well as the 4,5pentanoic acid derivative, the threo-isomer ; the trans-lactone of fluvastatin were detected in plasma.

226. GLC3MEACPitr
   glucuronide-conjugate of 3-methoxy-acetaminophen [cytoplasm] <=> glucuronide-conjugate of 3-methoxy-acetaminophen [endoplasmic_reticulum]

227. Efflux of glucuronide-conjugate of 3-methoxy-acetaminophen into hepatic vein
   ATP [cytoplasm] + glucuronide-conjugate of 3-methoxy-acetaminophen [cytoplasm] + H2O [cytoplasm] => ADP [cytoplasm] + glucuronide-conjugate of 3-methoxy-acetaminophen [extracellular] + H+ [cytoplasm] + Orthophosphate [cytoplasm]
   Note: The urinary metabolites after a therapeutic dose of paracetamol were identified as free paracetamol, paracetamol sulphate, 3-hydroxy-paracetamol-3-sulphate, 3-methoxy-paracetamol sulphate, paracetamol glucuronide, 3-methoxy-paracetamol glucuronide, paracetamol 3-cysteine conjugate ; paracetamol 3-mercapturate.

228. GTACMPitr
   glucuronide-thiomethyl-acetaminophen conjugate [cytoplasm] <=> glucuronide-thiomethyl-acetaminophen conjugate [endoplasmic_reticulum]

229. Efflux of glucuronide-thiomethyl-acetaminophen conjugate into hepatic vein
   ATP [cytoplasm] + glucuronide-thiomethyl-acetaminophen conjugate [cytoplasm] + H2O [cytoplasm] => ADP [cytoplasm] + glucuronide-thiomethyl-acetaminophen conjugate [extracellular] + H+ [cytoplasm] + Orthophosphate [cytoplasm]
   Note: The urinary metabolites after a therapeutic dose of paracetamol were identified as free paracetamol, paracetamol sulphate, 3-hydroxy-paracetamol-3-sulphate, 3-methoxy-paracetamol sulphate, paracetamol glucuronide, 3-methoxy-paracetamol glucuronide, paracetamol 3-cysteine conjugate ; paracetamol 3-mercapturate.

230. H2O2itr
   Hydrogen Peroxide [endoplasmic_reticulum] <=> Hydrogen Peroxide [cytoplasm]

231. Uptake of ibuprofen-R into hepatocytes
   ibuprofen-R [extracellular] + Urate [cytoplasm] <=> ibuprofen-R [cytoplasm] + Urate [extracellular]
   Evidence: PMID 18309312, 10462545, 12883891
   Note: precise transporter has not been identified for heptic uptake. In rats sodium independant uptake is seen. In humans OATP1B1 ; OATP1B3 do not mediate ibuprofen uptake, however, these NSAIDs may influence allosterically the uptake of antibiotics ; statins. OAT1 transporter mediates ibuprofen uptake at the basolateral surface in renal epithelial cells (PMID: 18309312), dectected weakly in liver as well (PMID: 10462545). OAT1 transporter is an antiporter mediating uptake of organic anion (drugs) ; efflux of dicarboxylate ion (uric acid) (PMID: 12883891).

232. IBUP Ritr
   ibuprofen-R [cytoplasm] <=> ibuprofen-R [endoplasmic_reticulum]

233. Passive diffusion of ibuprofen R
   ibuprofen-R [extracellular] <=> ibuprofen-R [cytoplasm]
   Evidence: PMID 20726987, 10688277
   Note: diffusion of R-ibuprofen into the enterocytes. In rat jejunum, SLC16A1 & hPEPT1 transporters (PMID: 20726987). P-glycoprotein is an ATP dependant efflux pump for various drugs, expressed in small intestine & liver, but mostly in cancer cells ; not in normal cells (PMID: 10688277). P-glycoprotein, usually hinders effective absoprtion of drugs.

234. Uptake of ibuprofen-S into hepatocytes
   ibuprofen-S [extracellular] + Urate [cytoplasm] <=> ibuprofen-S [cytoplasm] + Urate [extracellular]
   Evidence: PMID 18309312, 10462545, 12883891
   Note: precise transporter has not been identified for heptic uptake. In rats sodium independant uptake is seen. In humans OATP1B1 ; OATP1B3 do not mediate ibuprofen uptake, however, these NSAIDs may influence allosterically the uptake of antibiotics ; statins. OAT1 transporter mediates ibuprofen uptake at the basolateral surface in renal epithelial cells (PMID: 18309312), dectected weakly in liver as well (PMID: 10462545). OAT1 transporter is an antiporter mediating uptake of organic anion (drugs) ; efflux of dicarboxylate ion (uric acid) (PMID: 12883891).

235. IBUP Sitr
   ibuprofen-S [cytoplasm] <=> ibuprofen-S [endoplasmic_reticulum]

236. Biliary excretion of ibuprofen from hepatocytes
   ATP [cytoplasm] + H2O [cytoplasm] + ibuprofen-S [cytoplasm] => ADP [cytoplasm] + H+ [cytoplasm] + ibuprofen-S [extracellular] + Orthophosphate [cytoplasm]
   Evidence: PMID 20032540, 2300543
   Note: Biliary excretion is a major mode of elimination of ibuprofen ; its metabolites in rats (Dietzel et al., 1990) but excretion by this route in humans is much more limited, ; less than 1 per cent of a dose of ibuprofen is excreted in bile in humans (Schneider et al., 1990). Therefore, this neither represents a major route of excretion of ibuprofen nor, if inhibited, is it likely to contribute to the toxicity of ibuprofen. Usually, ABC associated transporters function at the canalicular surface of hepatocytes. MRP4 has been found to be inhibited by ibuprofen (PMID: 20032540). Upon infusion of bil

237. Passive diffusion of ibuprofen S
   ibuprofen-S [extracellular] <=> ibuprofen-S [cytoplasm]
   Evidence: PMID 20726987
   Note: diffusion of R-ibuprofen into the enterocytes. In rat jejunum, SLC16A1 & hPEPT1 transporters (PMID: 20726987).

238. Taurine conjugation of S-ibuprofen
   ibuprofen-CoA-S form + Taurine => CoA + H+ + taurine conjugate of S-ibuprofen  (cytoplasm)
   Note: Conjugates of acidic compounds with taurine require the prior formation of the CoA thioester, ; it is therefore not surprising that ibuprofen is metabolised to its taurine conjugate. This is still a minor metabolite, accounting for only about 1.5 per cent of a dose of ibuprofen. The isomeric composition of the taurine conjugate indicates that, unexpectedly, S-ibuprofen is converted to the CoA thioester ; some S-ibuprofen is converted to the R enantiomer (Shirley et al., 1994). One proton added to the product side for element & charge balance.

239. Release of taurine conjugate of S-ibuprofen into hepatic vein
   taurine conjugate of S-ibuprofen [cytoplasm] <=> taurine conjugate of S-ibuprofen [extracellular]
   Note: In 3 patients with rheumatoid arthritis receiving ibuprofen 600mg  daily for 5 weeks, 44% of the dose was excreted in urine within 24 hours; 8% was excreted as hydroxy buprofen ; 28% as carboxy ibuprofen. In 3 males given an oral dose of ibuprofen 200mg, 25% of the dose was excreted as hydroxy ibuprofen (free ; conjugated), 34% as carboxy ibuprofen (free ; conjugated) ; no unchanged ibuprofen could be detected.

240. IBUPGLUCitr
   ibuprofen acyl glucuronide [endoplasmic_reticulum] <=> ibuprofen acyl glucuronide [cytoplasm]

241. Uptake of ibuprofen acyl glucuronide into hepatocytes
   ibuprofen acyl glucuronide [extracellular] <=> ibuprofen acyl glucuronide [cytoplasm]
   Note: no evidence foudn for this transport reaction.

242. Release of iboprofen acyl glucuronides into the portal blood
   ATP [cytoplasm] + H2O [cytoplasm] + ibuprofen acyl glucuronide [cytoplasm] => ADP [cytoplasm] + H+ [cytoplasm] + ibuprofen acyl glucuronide [extracellular] + Orthophosphate [cytoplasm]
   Note: glucuronides usually exit via ABC transporters located at the basolateral surface of enterocytes. MRP3 has been shown to transport glucuronides for paracetamol. However, for ibuprofen the enzyme is not known.

243. LST4EXPitr
   Losartan-E3174/ losartan-M6 [endoplasmic_reticulum] <=> Losartan-E3174/ losartan-M6 [cytoplasm]

244. Uptake of Losartan-E3174 into hepatocytes via diffusion
   Losartan-E3174/ losartan-M6 [extracellular] <=> Losartan-E3174/ losartan-M6 [cytoplasm]
   Note: diffusion reaction assumed due to lack of specific transport protein

245. Uptake of Losartan-E3174 into hepatocytes
   Chloride [cytoplasm] + Losartan-E3174/ losartan-M6 [extracellular] <=> Chloride [extracellular] + Losartan-E3174/ losartan-M6 [cytoplasm]
   Note: Losartan, an antagonist of the angiotensin II receptor (AT1-RA), ; its metabolite (EXP-3174) cis inhibited urate uptake ; the IC50 of losartan tended to be the same as that of probenecid consistent with the uricosuric property of losartan. URAT1 (GeneID:116085) is expresed in the renal cells ; losartan ; its active metabolite losartan-1374 was found to be its substrate, mediating antiport with organic anions (preferable chloride, can be substituted with bromide ; iodide).

246. Uptake of Losartan-N2-glucuronide / Losartan-M7 into hepatocytes
   Chloride [cytoplasm] + Losartan-N2-glucuronide / Losartan-M7 [extracellular] <=> Chloride [extracellular] + Losartan-N2-glucuronide / Losartan-M7 [cytoplasm]
   Note: Losartan, an antagonist of the angiotensin II receptor (AT1-RA), ; its metabolite (EXP-3174) cis inhibited urate uptake ; the IC50 of losartan tended to be the same as that of probenecid consistent with the uricosuric property of losartan. URAT1 (GeneID:116085) is expresed in the renal cells ; losartan ; its active metabolite losartan-1374 was found to be its substrate, mediating antiport with organic anions (preferable chloride, can be substituted with bromide ; iodide).

247. Uptake of losartan via antiport into enterocytes
   Chloride [cytoplasm] + Losartan [extracellular] <=> Chloride [extracellular] + Losartan [cytoplasm]
   Note: Losartan, an antagonist of the angiotensin II receptor (AT1-RA), ; its metabolite (EXP-3174) cis inhibited urate uptake ; the IC50 of losartan tended to be the same as that of probenecid consistent with the uricosuric property of losartan. URAT1 (GeneID:116085) is expresed in the renal cells ; losartan ; its active metabolite losartan-1374 was found to be its substrate, mediating antiport with organic anions (preferable chloride, can be substituted with bromide ; iodide).

248. Efflux of Torasemide-M1 into hepatic vein
   Chloride [extracellular] + Torasemide-M1 [cytoplasm] <=> Chloride [cytoplasm] + Torasemide-M1 [extracellular]
   Note: In healthy volunteers ; patients with normal renal function, approximately 20% of a dose of torasemide is eliminated unchanged in the urine. The high renal clearance of torasemide indicates that the major part of torasemide is secreted by the proximal tubular anion carrier system. Hence, organic anion antiport mechanism has been assumed for hepatocytes. OAT4 located in the kidney, exchanges organic anions (efflux) for chloride (uptake). In another study, authors found that large variation in the renal clearance of torsemide, which was partially explained by genetic variation in the luminally e

249. Efflux of Torasemide-M3 into hepatic vein
   Chloride [extracellular] + Torasemide-M3 [cytoplasm] <=> Chloride [cytoplasm] + Torasemide-M3 [extracellular]
   Note: In healthy volunteers ; patients with normal renal function, approximately 20% of a dose of torasemide is eliminated unchanged in the urine. The high renal clearance of torasemide indicates that the major part of torasemide is secreted by the proximal tubular anion carrier system. Hence, organic anion antiport mechanism has been assumed for hepatocytes. OAT4 located in the kidney, exchanges organic anions (efflux) for chloride (uptake). In another study, authors found that large variation in the renal clearance of torsemide, which was partially explained by genetic variation in the luminally e

250. Efflux of Torasemide-M5 into hepatic vein
   Chloride [extracellular] + Torasemide-M5 [cytoplasm] <=> Chloride [cytoplasm] + Torasemide-M5 [extracellular]
   Note: In healthy volunteers ; patients with normal renal function, approximately 20% of a dose of torasemide is eliminated unchanged in the urine. The high renal clearance of torasemide indicates that the major part of torasemide is secreted by the proximal tubular anion carrier system. Hence, organic anion antiport mechanism has been assumed for hepatocytes. OAT4 located in the kidney, exchanges organic anions (efflux) for chloride (uptake). In another study, authors found that large variation in the renal clearance of torsemide, which was partially explained by genetic variation in the luminally e

251. Efflux of Torasemide into hepatic vein
   Chloride [extracellular] + Torasemide [cytoplasm] <=> Chloride [cytoplasm] + Torasemide [extracellular]
   Note: In healthy volunteers ; patients with normal renal function, approximately 20% of a dose of torasemide is eliminated unchanged in the urine. The high renal clearance of torasemide indicates that the major part of torasemide is secreted by the proximal tubular anion carrier system. Hence, organic anion antiport mechanism has been assumed for hepatocytes. OAT4 located in the kidney, exchanges organic anions (efflux) for chloride (uptake). In another study, authors found that large variation in the renal clearance of torsemide, which was partially explained by genetic variation in the luminally e

252. Uptake of torasemide into enterocytes via antiport
   Bicarbonate [cytoplasm] + Torasemide [extracellular] <=> Bicarbonate [extracellular] + Torasemide [cytoplasm]
   Note: antiport transport for uptake of torasemide has been assumed, since, OATP1B1 mediates hepatic uptake of torasemide in an antipor manner, in exchange of bicarbonate.

253. TMDitr
   Torasemide [cytoplasm] <=> Torasemide [endoplasmic_reticulum]

254. Hydroxylation of torasemide to torasemide-M3 in hepatocytes
   H+ + NADPH + Oxygen + Torasemide => H2O + NADP+ + Torasemide-M3  (endoplasmic_reticulum)
   Note: We demonstrate that CYP2C9 is solely responsible for torsemide tolyl methyihydroxylation in human liver microsomes. Torasemide undergoes extensive hepatic metabolism. Hydroxylation of the methyl group of the phenyl ring results in metabolite M1 which is further metabolised by oxidation to the carboxylic acid, metabolite M5. Renal excretion is the primary elimination pathway for the metabolite. In individuals with normal renal function, approximately 10% of the dose is excreted as M1 ; about 44% as M5, respectively. A parallel pathway to the formation of M1 is hydroxylation of the phenyl ring, 

255. TMDM3itr
   Torasemide-M3 [cytoplasm] <=> Torasemide-M3 [endoplasmic_reticulum]

256. Uptake of torasemide into enterocytes via diffusion
   Torasemide [extracellular] <=> Torasemide [cytoplasm]
   Note: No specific intestinal transporter for Torasemide has been identified.

257. LSTNitr
   Losartan [cytoplasm] <=> Losartan [endoplasmic_reticulum]

258. Uptake of losartan via diffusion into enterocytes
   Losartan [extracellular] <=> Losartan [cytoplasm]
   Note: diffusion reaction has been assumed since no conclusive evidence of a specific transport protein exists. Pgp has been shown to act as an efflux transporter in CaCo2 cells for losartan alone but not for its active metabolite losartan-1374. No PEPT1-specific uptake of valsartan ; losartan was found in HeLa cells.

259. Efflux of losartan by P-gp from the enterocytes into lumen, EC 3.6.3.44
   ATP [cytoplasm] + H2O [cytoplasm] + Losartan [cytoplasm] => ADP [cytoplasm] + H+ [cytoplasm] + Losartan [extracellular] + Orthophosphate [cytoplasm]
   Genes: ABCB1
   Note: losartan is a P-gp substrate.

260. LSTNM7itr
   Losartan-N2-glucuronide / Losartan-M7 [endoplasmic_reticulum] <=> Losartan-N2-glucuronide / Losartan-M7 [cytoplasm]

261. Uptake of Losartan-N2-glucuronide / Losartan-M7 into hepatocytes via diffusion
   Losartan-N2-glucuronide / Losartan-M7 [extracellular] <=> Losartan-N2-glucuronide / Losartan-M7 [cytoplasm]
   Note: diffusion reaction assumed due to lack of specific transport protein

262. LSTN1GLUCitr
   Losartan-N1-glucuronide [cytoplasm] <=> Losartan-N1-glucuronide [endoplasmic_reticulum]

263. Efflux of Losartan-N1-glucuronide into hepatic vein
   Losartan-N1-glucuronide [cytoplasm] <=> Losartan-N1-glucuronide [extracellular]
   Note: Other metabolites were detected in human liver microsomes, so possibly excretion pattern follows EXP-3174 (assumed).

264. LSTNM1itr
   Losartan-M1 [cytoplasm] <=> Losartan-M1 [endoplasmic_reticulum]

265. Efflux of Losartan-M1 into hepatic vein
   Losartan-M1 [cytoplasm] <=> Losartan-M1 [extracellular]
   Note: Other metabolites were detected in human liver microsomes, so possibly excretion pattern follows EXP-3174 (assumed).

266. LSTNM2itr
   Losartan-M2 [cytoplasm] <=> Losartan-M2 [endoplasmic_reticulum]

267. Efflux of Losartan-M2 into hepatic vein
   Losartan-M2 [cytoplasm] <=> Losartan-M2 [extracellular]
   Note: Other metabolites were detected in human liver microsomes, so possibly excretion pattern follows EXP-3174 (assumed).

268. Glucuronidation of losartan-M6 to losartan-M4 in hepatocytes
   Losartan-E3174/ losartan-M6 + Uridine-5'-Diphosphate-Glucuronate => Losartan-M4 (glucuronide derivative) + Uridine Diphosphate  (endoplasmic_reticulum)
   Note: Stearns et al compared the metabolism of losartan across different species. Human liver microsomes yieled 6 metabolites (i.e., M1, M2, M4, M5, M6, & M7). the amount of M7 was the highest. Alternatively, Alonen et al identified one more gluduronidated derivative, i.e., losartan-N1-glucuronide. Main glucuronidating enzymes detected in liver: UGT1A1, 1A3, 1A4, 1A7, 1A8, 1A9, 1A10, 2B7, & 2B17 (for N2-glucuronides).

269. LSTNM4itr
   Losartan-M4 (glucuronide derivative) [cytoplasm] <=> Losartan-M4 (glucuronide derivative) [endoplasmic_reticulum]

270. Efflux of Losartan-M4 (glucuronide derivative) into hepatic vein
   Losartan-M4 (glucuronide derivative) [cytoplasm] <=> Losartan-M4 (glucuronide derivative) [extracellular]
   Note: Other metabolites were detected in human liver microsomes, so possibly excretion pattern follows EXP-3174 (assumed).

271. LSTNM5itr
   Losartan-M5 [cytoplasm] <=> Losartan-M5 [endoplasmic_reticulum]

272. Efflux of Losartan-M5 into hepatic vein
   Losartan-M5 [cytoplasm] <=> Losartan-M5 [extracellular]
   Note: Other metabolites were detected in human liver microsomes, so possibly excretion pattern follows EXP-3174 (assumed).

273. Reconversion of open acid form to lactone form of lovastatin
   ATP + lovastatin-hydroxyacid form => AMP + lovastatin lactone form + Diphosphate  (cytoplasm)

274. LVSTitr
   lovastatin lactone form [cytoplasm] <=> lovastatin lactone form [endoplasmic_reticulum]

275. Efflux of lovastatin lactone by P-gp from the enterocytes into lumen, EC 3.6.3.44
   ATP [cytoplasm] + H2O [cytoplasm] + lovastatin lactone form [cytoplasm] => ADP [cytoplasm] + H+ [cytoplasm] + lovastatin lactone form [extracellular] + Orthophosphate [cytoplasm]
   Genes: ABCB1
   Note: lovastatin is a P-gp substrate.

276. Uptake of lovastatin by enterocytes
   lovastatin lactone form [extracellular] <=> lovastatin lactone form [cytoplasm]
   Note: all statins currently in market are well absorbed from the intestine. Simvastatin ; lovastatin are lipophylic, cross cell membrane by passive diffusion.

277. LVSTACIDitr
   lovastatin-hydroxyacid form [cytoplasm] <=> lovastatin-hydroxyacid form [endoplasmic_reticulum]

278. Efflux of lovastatin acid by P-gp from the enterocytes into lumen, EC 3.6.3.44
   ATP [cytoplasm] + H2O [cytoplasm] + lovastatin-hydroxyacid form [cytoplasm] => ADP [cytoplasm] + H+ [cytoplasm] + lovastatin-hydroxyacid form [extracellular] + Orthophosphate [cytoplasm]
   Genes: ABCB1
   Note: lovastatin is a P-gp substrate.

279. MHGLZitr
   Methyl-hydroxy-gliclazide [endoplasmic_reticulum] <=> Methyl-hydroxy-gliclazide [cytoplasm]

280. Excretion of Methyl-hydroxy-gliclazide into bile
   ATP [cytoplasm] + H2O [cytoplasm] + Methyl-hydroxy-gliclazide [cytoplasm] => ADP [cytoplasm] + H+ [cytoplasm] + Methyl-hydroxy-gliclazide [extracellular] + Orthophosphate [cytoplasm]
   Note: Gliclazide is extensively metabolized by the liver; its metabolites are excreted in both urine (60-70%) ; feces (10-20%). Gliclazide undergoes extensive hepatic metabolic biotransformation to give seven inactive metabolites. These metabolites are excreted in urine ; feces.

Subsystem: Drug metabolism